# Biosynthesis of amino acids - Laceyella sacchari
KEGG pathway lfb01230
Organism: Laceyella sacchari (Prokaryotes > Bacteria > Bacilli > Laceyella)
Projected from a reference pathway through KEGG orthologs, so not all of it need apply to this organism.
Class: Pathway map

Valine/isoleucine biosynthesis, pyruvate => valine / 2-oxobutanoate => isoleucine (module M00019, complete in this genome)
Step 1: Pyruvate => (S)-2-Acetolactate. (S)-2-Acetolactate + CO2 <=> 2 Pyruvate (R00226, EC 2.2.1.6). Catalysed by acetolactate synthase I/II/III large subunit: ilvB (C1X05_10200); acetolactate synthase I/III small subunit: ilvN (C1X05_10195).
Step 2: (S)-2-Acetolactate <=> 3-Hydroxy-3-methyl-2-oxobutanoic acid (R05071, EC 1.1.1.86). Catalysed by ketol-acid reductoisomerase: C1X05_10190.
Step 3: 3-Hydroxy-3-methyl-2-oxobutanoic acid => (R)-2,3-Dihydroxy-3-methylbutanoate. (R)-2,3-Dihydroxy-3-methylbutanoate + NADP+ <=> 3-Hydroxy-3-methyl-2-oxobutanoic acid + NADPH + H+ (R04440, EC 1.1.1.86). Catalysed by ketol-acid reductoisomerase: C1X05_10190.
- Alternative to steps 2-3: (S)-2-Acetolactate => (R)-2,3-Dihydroxy-3-methylbutanoate. (R)-2,3-Dihydroxy-3-methylbutanoate + NADP+ <=> (S)-2-Acetolactate + NADPH + H+ (R04439, EC 1.1.1.86). Catalysed by ketol-acid reductoisomerase: C1X05_10190.
Step 4: (R)-2,3-Dihydroxy-3-methylbutanoate => 3-Methyl-2-oxobutanoic acid. (R)-2,3-Dihydroxy-3-methylbutanoate <=> 3-Methyl-2-oxobutanoic acid + H2O (R04441, EC 4.2.1.9). Catalysed by dihydroxy-acid dehydratase: ilvD (C1X05_10180).
Step 5: 3-Methyl-2-oxobutanoic acid <=> L-Valine. L-Valine + 2-Oxoglutarate <=> 3-Methyl-2-oxobutanoic acid + L-Glutamate (R01214, EC 2.6.1.42). Catalysed by branched-chain amino acid aminotransferase: ilvE (C1X05_06220).
Step 6: New starting compound: 2-Oxobutanoate => (S)-2-Aceto-2-hydroxybutanoate. Pyruvate + 2-Oxobutanoate <=> (S)-2-Aceto-2-hydroxybutanoate + CO2 (R08648, EC 2.2.1.6). Catalysed by acetolactate synthase I/II/III large subunit: ilvB; acetolactate synthase I/III small subunit: ilvN.
Step 7: (S)-2-Aceto-2-hydroxybutanoate <=> (R)-3-Hydroxy-3-methyl-2-oxopentanoate (R05069, EC 1.1.1.86). Catalysed by ketol-acid reductoisomerase: C1X05_10190.
Step 8: (R)-3-Hydroxy-3-methyl-2-oxopentanoate => (R)-2,3-Dihydroxy-3-methylpentanoate. (R)-2,3-Dihydroxy-3-methylpentanoate + NADP+ <=> (R)-3-Hydroxy-3-methyl-2-oxopentanoate + NADPH + H+ (R05068, EC 1.1.1.86). Catalysed by ketol-acid reductoisomerase: C1X05_10190.
Step 9: (R)-2,3-Dihydroxy-3-methylpentanoate => (S)-3-Methyl-2-oxopentanoic acid. (R)-2,3-Dihydroxy-3-methylpentanoate <=> (S)-3-Methyl-2-oxopentanoic acid + H2O (R05070, EC 4.2.1.9). Catalysed by dihydroxy-acid dehydratase: ilvD.
Step 10: (S)-3-Methyl-2-oxopentanoic acid <=> L-Isoleucine. L-Isoleucine + 2-Oxoglutarate <=> (S)-3-Methyl-2-oxopentanoic acid + L-Glutamate (R02199, EC 2.6.1.42). Catalysed by branched-chain amino acid aminotransferase: ilvE.

Methionine biosynthesis, aspartate => homoserine => methionine (module M00017, complete in this genome)
Step 1: L-Aspartate => 4-Phospho-L-aspartate. ATP + L-Aspartate <=> ADP + 4-Phospho-L-aspartate (R00480, EC 2.7.2.4). Catalysed by aspartate kinase: C1X05_05380, C1X05_09800.
Step 2: 4-Phospho-L-aspartate => L-Aspartate 4-semialdehyde. L-Aspartate 4-semialdehyde + Orthophosphate + NADP+ <=> 4-Phospho-L-aspartate + NADPH + H+ (R02291, EC 1.2.1.11). Catalysed by aspartate-semialdehyde dehydrogenase: C1X05_09805.
Step 3: L-Aspartate 4-semialdehyde => L-Homoserine. L-Homoserine + NAD+ <=> L-Aspartate 4-semialdehyde + NADH + H+ (R01773, EC 1.1.1.3). Catalysed by homoserine dehydrogenase: C1X05_04175, C1X05_13395. Alternatively: L-Homoserine + NADP+ <=> L-Aspartate 4-semialdehyde + NADPH + H+ (R01775, EC 1.1.1.3). Catalysed by homoserine dehydrogenase: C1X05_04175, C1X05_13395.
Step 4: L-Homoserine => O-Succinyl-L-homoserine. Succinyl-CoA + L-Homoserine <=> CoA + O-Succinyl-L-homoserine (R01777, EC 2.3.1.46). Catalysed by homoserine O-succinyltransferase/O-acetyltransferase: C1X05_05690.
Step 5: O-Succinyl-L-homoserine => L-Cystathionine. O-Succinyl-L-homoserine + L-Cysteine <=> L-Cystathionine + Succinate (R03260, EC 2.5.1.48). Catalysed by cystathionine gamma-synthase: C1X05_12225.
Step 6: From the product of step 3: L-Homoserine => O-Phospho-L-homoserine. ATP + L-Homoserine <=> ADP + O-Phospho-L-homoserine (R01771, EC 2.7.1.39). Catalysed by homoserine kinase: C1X05_00565.
Step 7: O-Phospho-L-homoserine => L-Cystathionine. Reaction R13363. No gene is listed for this step.
Step 8: L-Cystathionine => L-Homocysteine. L-Cystathionine + H2O <=> L-Homocysteine + Ammonia + Pyruvate (R01286, EC 4.4.1.13). Catalysed by cysteine-S-conjugate beta-lyase: C1X05_12220.
Step 9: L-Homocysteine => L-Methionine. 5-Methyltetrahydrofolate + L-Homocysteine <=> Tetrahydrofolate + L-Methionine (R00946, EC 2.1.1.13). Catalysed by 5-methyltetrahydrofolate--homocysteine methyltransferase: metH (C1X05_14350); methionine synthase / methylenetetrahydrofolate reductase (NADH): C1X05_14345.

Shikimate pathway, phosphoenolpyruvate + erythrose-4P => chorismate (module M00022, complete in this genome)
Step 1: Phosphoenolpyruvate + D-Erythrose 4-phosphate => 2-Dehydro-3-deoxy-D-arabino-heptonate 7-phosphate. Phosphoenolpyruvate + D-Erythrose 4-phosphate + H2O <=> 2-Dehydro-3-deoxy-D-arabino-heptonate 7-phosphate + Orthophosphate (R01826, EC 2.5.1.54). Catalysed by 3-deoxy-7-phosphoheptulonate synthase / chorismate mutase: C1X05_13135.
Step 2: 2-Dehydro-3-deoxy-D-arabino-heptonate 7-phosphate => 3-Dehydroquinate. 2-Dehydro-3-deoxy-D-arabino-heptonate 7-phosphate <=> 3-Dehydroquinate + Orthophosphate (R03083, EC 4.2.3.4). Catalysed by 3-dehydroquinate synthase: C1X05_07510.
Step 3: 3-Dehydroquinate => 3-Dehydroshikimate. 3-Dehydroquinate <=> 3-Dehydroshikimate + H2O (R03084, EC 4.2.1.10). Catalysed by 3-dehydroquinate dehydratase II: aroQ (C1X05_06505).
Step 4: 3-Dehydroshikimate => Shikimate. Shikimate + NADP+ <=> 3-Dehydroshikimate + NADPH + H+ (R02413, EC 1.1.1.25). Catalysed by shikimate dehydrogenase: C1X05_12260.
Step 5: Shikimate => Shikimate 3-phosphate. ATP + Shikimate <=> ADP + Shikimate 3-phosphate (R02412, EC 2.7.1.71). Catalysed by shikimate kinase: C1X05_11660.
Step 6: Shikimate 3-phosphate => 5-O-(1-Carboxyvinyl)-3-phosphoshikimate. Phosphoenolpyruvate + Shikimate 3-phosphate <=> Orthophosphate + 5-O-(1-Carboxyvinyl)-3-phosphoshikimate (R03460, EC 2.5.1.19). Catalysed by 3-phosphoshikimate 1-carboxyvinyltransferase: aroA (C1X05_07555).
Step 7: 5-O-(1-Carboxyvinyl)-3-phosphoshikimate => Chorismate. 5-O-(1-Carboxyvinyl)-3-phosphoshikimate <=> Chorismate + Orthophosphate (R01714, EC 4.2.3.5). Catalysed by chorismate synthase: C1X05_07505.

Glycolysis, core module involving three-carbon compounds (module M00002, complete in this genome)
Step 1: Glycerone phosphate <=> D-Glyceraldehyde 3-phosphate. D-Glyceraldehyde 3-phosphate <=> Glycerone phosphate (R01015, EC 5.3.1.1). Catalysed by triosephosphate isomerase (TIM): C1X05_15255.
Step 2: D-Glyceraldehyde 3-phosphate <=> 3-Phospho-D-glyceroyl phosphate. D-Glyceraldehyde 3-phosphate + Orthophosphate + NAD+ <=> 3-Phospho-D-glyceroyl phosphate + NADH + H+ (R01061, EC 1.2.1.12, 1.2.1.59). Catalysed by glyceraldehyde 3-phosphate dehydrogenase (phosphorylating): gap (C1X05_15265); glyceraldehyde-3-phosphate dehydrogenase (NAD(P)+) (phosphorylating): C1X05_04980. Alternatively: D-Glyceraldehyde 3-phosphate + Orthophosphate + NADP+ <=> 3-Phospho-D-glyceroyl phosphate + NADPH + H+ (R01063, EC 1.2.1.59). Catalysed by glyceraldehyde-3-phosphate dehydrogenase (NAD(P)+) (phosphorylating): C1X05_04980.
Step 3: 3-Phospho-D-glyceroyl phosphate <=> 3-Phospho-D-glycerate. ATP + 3-Phospho-D-glycerate <=> ADP + 3-Phospho-D-glyceroyl phosphate (R01512, EC 2.7.2.3). Catalysed by phosphoglycerate kinase: pgk (C1X05_15260).
Step 4: 3-Phospho-D-glycerate <=> 2-Phospho-D-glycerate. 2-Phospho-D-glycerate <=> 3-Phospho-D-glycerate (R01518, EC 5.4.2.11, 5.4.2.12). Catalysed by 2,3-bisphosphoglycerate-dependent phosphoglycerate mutase: C1X05_09735; 2,3-bisphosphoglycerate-independent phosphoglycerate mutase: C1X05_14325, C1X05_15250.
Step 5: 2-Phospho-D-glycerate <=> Phosphoenolpyruvate. 2-Phospho-D-glycerate <=> Phosphoenolpyruvate + H2O (R00658, EC 4.2.1.11). Catalysed by enolase 1/2/3: C1X05_15245.
Step 6: Phosphoenolpyruvate => Pyruvate. ATP + Pyruvate <=> ADP + Phosphoenolpyruvate (R00200, EC 2.7.1.40). Catalysed by pyruvate kinase: pyk (C1X05_04875).

Ornithine biosynthesis, glutamate => ornithine (module M00028, complete in this genome)
Step 1: L-Glutamate => N-Acetyl-L-glutamate. Acetyl-CoA + L-Glutamate <=> CoA + N-Acetyl-L-glutamate (R00259, EC 2.3.1.1). Catalysed by amino-acid N-acetyltransferase: C1X05_16220; glutamate N-acetyltransferase / amino-acid N-acetyltransferase: C1X05_15820.
Step 2: N-Acetyl-L-glutamate => N-Acetyl-L-glutamate 5-phosphate. ATP + N-Acetyl-L-glutamate <=> ADP + N-Acetyl-L-glutamate 5-phosphate (R02649, EC 2.7.2.8). Catalysed by acetylglutamate kinase: argB (C1X05_15815).
Step 3: N-Acetyl-L-glutamate 5-phosphate => N-Acetyl-L-glutamate 5-semialdehyde. N-Acetyl-L-glutamate 5-semialdehyde + Orthophosphate + NADP+ <=> N-Acetyl-L-glutamate 5-phosphate + NADPH + H+ (R03443, EC 1.2.1.38). Catalysed by N-acetyl-gamma-glutamyl-phosphate reductase: C1X05_15825.
Step 4: N-Acetyl-L-glutamate 5-semialdehyde => N-Acetylornithine. N-Acetylornithine + 2-Oxoglutarate <=> N-Acetyl-L-glutamate 5-semialdehyde + L-Glutamate (R02283, EC 2.6.1.11). Catalysed by acetylornithine/N-succinyldiaminopimelate aminotransferase: C1X05_02565, C1X05_15810.
Step 5: N-Acetylornithine => L-Ornithine. N-Acetylornithine + L-Glutamate <=> L-Ornithine + N-Acetyl-L-glutamate (R02282, EC 2.3.1.35). Catalysed by glutamate N-acetyltransferase / amino-acid N-acetyltransferase: C1X05_15820.

Pentose phosphate pathway, non-oxidative phase, fructose-6P => ribose-5P (module M00007, complete in this genome)
Step 1: D-Fructose 6-phosphate + D-Glyceraldehyde 3-phosphate <=> D-Erythrose 4-phosphate + D-Xylulose 5-phosphate (R01067, EC 2.2.1.1). Catalysed by transketolase: tkt (C1X05_12620).
Step 2: D-Erythrose 4-phosphate + D-Fructose 6-phosphate <=> Sedoheptulose 7-phosphate + D-Glyceraldehyde 3-phosphate. Sedoheptulose 7-phosphate + D-Glyceraldehyde 3-phosphate <=> D-Erythrose 4-phosphate + D-Fructose 6-phosphate (R08575, EC 2.2.1.2). Catalysed by transaldolase: fsa (C1X05_16270).
Step 3: Sedoheptulose 7-phosphate + D-Glyceraldehyde 3-phosphate <=> D-Ribose 5-phosphate + D-Xylulose 5-phosphate (R01641, EC 2.2.1.1). Catalysed by transketolase: tkt.
Step 4: D-Xylulose 5-phosphate <=> D-Ribulose 5-phosphate. D-Ribulose 5-phosphate <=> D-Xylulose 5-phosphate (R01529, EC 5.1.3.1). Catalysed by ribulose-phosphate 3-epimerase: C1X05_10980.
Step 5: D-Ribulose 5-phosphate <=> D-Ribose 5-phosphate. D-Ribose 5-phosphate <=> D-Ribulose 5-phosphate (R01056, EC 5.3.1.6). Catalysed by ribose 5-phosphate isomerase B: rpiB (C1X05_16200).

Citrate cycle, first carbon oxidation, oxaloacetate => 2-oxoglutarate (module M00010, complete in this genome)
Step 1: Oxaloacetate + Acetyl-CoA => Citrate. Citrate + CoA <=> Acetyl-CoA + H2O + Oxaloacetate (R00351, EC 2.3.3.1, 2.3.3.5). Catalysed by citrate synthase: C1X05_04895.
Step 2: Citrate => Isocitrate. Citrate <=> cis-Aconitate + H2O (R01325, EC 4.2.1.3). Catalysed by aconitate hydratase: acnA (C1X05_13755). Then: Isocitrate <=> cis-Aconitate + H2O (R01900, EC 4.2.1.3). Catalysed by aconitate hydratase: acnA. Alternatively: Citrate <=> Isocitrate (R01324, EC 4.2.1.3). Catalysed by aconitate hydratase: acnA.
Step 3: Isocitrate => 2-Oxoglutarate. Isocitrate + NADP+ <=> Oxalosuccinate + NADPH + H+ (R01899, EC 1.1.1.42). Catalysed by isocitrate dehydrogenase: C1X05_04900. Then: Oxalosuccinate <=> 2-Oxoglutarate + CO2 (R00268, EC 1.1.1.42). Catalysed by isocitrate dehydrogenase: C1X05_04900. Alternatively: Isocitrate + NADP+ <=> 2-Oxoglutarate + CO2 + NADPH + H+ (R00267, EC 1.1.1.42). Catalysed by isocitrate dehydrogenase: C1X05_04900. Alternatively: Isocitrate + NAD+ <=> 2-Oxoglutarate + CO2 + NADH + H+ (R00709, EC 1.1.1.41). Catalysed by isocitrate dehydrogenase (NAD+): C1X05_13160.

Arginine biosynthesis, ornithine => arginine (module M00844, complete in this genome)
Step 1: Carbamoyl phosphate + L-Ornithine => L-Citrulline. Carbamoyl phosphate + L-Ornithine <=> Orthophosphate + L-Citrulline (R01398, EC 2.1.3.3). Catalysed by ornithine carbamoyltransferase: argF (C1X05_15805).
Step 2: L-Citrulline + L-Aspartate => N-(L-Arginino)succinate. ATP + L-Citrulline + L-Aspartate <=> AMP + Diphosphate + N-(L-Arginino)succinate (R01954, EC 6.3.4.5). Catalysed by argininosuccinate synthase: C1X05_15580.
Step 3: N-(L-Arginino)succinate => L-Arginine + Fumarate. N-(L-Arginino)succinate <=> Fumarate + L-Arginine (R01086, EC 4.3.2.1). Catalysed by argininosuccinate lyase: argH (C1X05_15575).

Cysteine biosynthesis, serine => cysteine (module M00021, complete in this genome)
Step 1: L-Serine => O-Acetyl-L-serine. L-Serine + Acetyl-CoA <=> O-Acetyl-L-serine + CoA (R00586, EC 2.3.1.30). Catalysed by serine O-acetyltransferase: cysE (C1X05_01205).
Step 2: O-Acetyl-L-serine + Hydrogen sulfide => L-Cysteine. O-Acetyl-L-serine + Hydrogen sulfide <=> L-Cysteine + Acetate (R00897, EC 2.5.1.47). Catalysed by cysteine synthase: cysK (C1X05_00925), cysK (C1X05_11420).

Lysine biosynthesis, acetyl-DAP pathway, aspartate => lysine (module M00525, partly present)
Step 1: L-Aspartate => 4-Phospho-L-aspartate. Reaction R00480 (C1X05_05380, C1X05_09800), as in step 1 of module M00017.
Step 2: 4-Phospho-L-aspartate => L-Aspartate 4-semialdehyde. Reaction R02291 (C1X05_09805), as in step 2 of module M00017.
Step 3: L-Aspartate 4-semialdehyde => (2S,4S)-4-Hydroxy-2,3,4,5-tetrahydrodipicolinate. L-Aspartate 4-semialdehyde + Pyruvate <=> (2S,4S)-4-Hydroxy-2,3,4,5-tetrahydrodipicolinate + H2O (R10147, EC 4.3.3.7). Catalysed by 4-hydroxy-tetrahydrodipicolinate synthase: C1X05_09795.
Step 4: (2S,4S)-4-Hydroxy-2,3,4,5-tetrahydrodipicolinate => 2,3,4,5-Tetrahydrodipicolinate. 2,3,4,5-Tetrahydrodipicolinate + NAD+ + H2O <=> (2S,4S)-4-Hydroxy-2,3,4,5-tetrahydrodipicolinate + NADH + H+ (R04198, EC 1.17.1.8). Catalysed by 4-hydroxy-tetrahydrodipicolinate reductase: C1X05_07615. Alternatively: 2,3,4,5-Tetrahydrodipicolinate + NADP+ + H2O <=> (2S,4S)-4-Hydroxy-2,3,4,5-tetrahydrodipicolinate + NADPH + H+ (R04199, EC 1.17.1.8). Catalysed by 4-hydroxy-tetrahydrodipicolinate reductase: C1X05_07615.
Step 5: 2,3,4,5-Tetrahydrodipicolinate => N-Acetyl-L-2-amino-6-oxopimelate. 2,3,4,5-Tetrahydrodipicolinate + Acetyl-CoA + H2O <=> N-Acetyl-L-2-amino-6-oxopimelate + CoA (R04364, EC 2.3.1.89). Catalysed by tetrahydrodipicolinate N-acetyltransferase: dapD (C1X05_02570).
Step 6: N-Acetyl-L-2-amino-6-oxopimelate => N6-Acetyl-LL-2,6-diaminoheptanedioate. Reaction R04467. No gene is listed for this step.
Step 7: N6-Acetyl-LL-2,6-diaminoheptanedioate => LL-2,6-Diaminoheptanedioate. N6-Acetyl-LL-2,6-diaminoheptanedioate + H2O <=> Acetate + LL-2,6-Diaminoheptanedioate (R02733, EC 3.5.1.47). Catalysed by N-acetyldiaminopimelate deacetylase: C1X05_02560.
Step 8: LL-2,6-Diaminoheptanedioate <=> meso-2,6-Diaminoheptanedioate (R02735, EC 5.1.1.7). Catalysed by diaminopimelate epimerase: C1X05_11115.
Step 9: meso-2,6-Diaminoheptanedioate => L-Lysine. meso-2,6-Diaminoheptanedioate <=> L-Lysine + CO2 (R00451, EC 4.1.1.20). Catalysed by diaminopimelate decarboxylase: lysA (C1X05_08595).

Lysine biosynthesis, succinyl-DAP pathway, aspartate => lysine (module M00016, partly present)
Step 1: L-Aspartate => 4-Phospho-L-aspartate. Reaction R00480 (C1X05_05380, C1X05_09800), as in step 1 of module M00017.
Step 2: 4-Phospho-L-aspartate => L-Aspartate 4-semialdehyde. Reaction R02291 (C1X05_09805), as in step 2 of module M00017.
Step 3: L-Aspartate 4-semialdehyde => (2S,4S)-4-Hydroxy-2,3,4,5-tetrahydrodipicolinate. Reaction R10147 (C1X05_09795), as in step 3 of module M00525.
Step 4: (2S,4S)-4-Hydroxy-2,3,4,5-tetrahydrodipicolinate => 2,3,4,5-Tetrahydrodipicolinate. Reaction R04198 (C1X05_07615), as in step 4 of module M00525. Alternatively: Reaction R04199 (C1X05_07615), as in step 4 of module M00525.
Step 5: 2,3,4,5-Tetrahydrodipicolinate => N-Succinyl-2-L-amino-6-oxoheptanedioate. Reaction R04365. No gene is listed for this step.
Step 6: N-Succinyl-2-L-amino-6-oxoheptanedioate => N-Succinyl-LL-2,6-diaminoheptanedioate. N-Succinyl-LL-2,6-diaminoheptanedioate + 2-Oxoglutarate <=> N-Succinyl-2-L-amino-6-oxoheptanedioate + L-Glutamate (R04475, EC 2.6.1.17). Catalysed by acetylornithine/N-succinyldiaminopimelate aminotransferase: C1X05_02565, C1X05_15810.
Step 7: N-Succinyl-LL-2,6-diaminoheptanedioate => LL-2,6-Diaminoheptanedioate. N-Succinyl-LL-2,6-diaminoheptanedioate + H2O <=> Succinate + LL-2,6-Diaminoheptanedioate (R02734, EC 3.5.1.18). Catalysed by succinyl-diaminopimelate desuccinylase: C1X05_13460.
Step 8: LL-2,6-Diaminoheptanedioate => meso-2,6-Diaminoheptanedioate. Reaction R02735 (C1X05_11115), as in step 8 of module M00525.
Step 9: meso-2,6-Diaminoheptanedioate => L-Lysine. Reaction R00451 (lysA), as in step 9 of module M00525.

Histidine biosynthesis, PRPP => histidine (module M00026, partly present)
Step 1: 5-Phospho-alpha-D-ribose 1-diphosphate => 1-(5-Phospho-D-ribosyl)-ATP. 1-(5-Phospho-D-ribosyl)-ATP + Diphosphate <=> ATP + 5-Phospho-alpha-D-ribose 1-diphosphate (R01071, EC 2.4.2.17). Catalysed by ATP phosphoribosyltransferase: C1X05_15430; ATP phosphoribosyltransferase regulatory subunit: hisZ (C1X05_15435).
Step 2: 1-(5-Phospho-D-ribosyl)-ATP => Phosphoribosyl-AMP. 1-(5-Phospho-D-ribosyl)-ATP + H2O <=> Phosphoribosyl-AMP + Diphosphate (R04035, EC 3.6.1.31). Catalysed by phosphoribosyl-AMP cyclohydrolase / phosphoribosyl-ATP pyrophosphohydrolase: C1X05_15400.
Step 3: Phosphoribosyl-AMP => 5-(5-Phospho-D-ribosylaminoformimino)-1-(5-phosphoribosyl)-imidazole-4-carboxamide. Phosphoribosyl-AMP + H2O <=> 5-(5-Phospho-D-ribosylaminoformimino)-1-(5-phosphoribosyl)-imidazole-4-carboxamide (R04037, EC 3.5.4.19). Catalysed by phosphoribosyl-AMP cyclohydrolase / phosphoribosyl-ATP pyrophosphohydrolase: C1X05_15400.
Step 4: 5-(5-Phospho-D-ribosylaminoformimino)-1-(5-phosphoribosyl)-imidazole-4-carboxamide <=> N-(5'-Phospho-D-1'-ribulosylformimino)-5-amino-1-(5''-phospho-D-ribosyl)-4-imidazolecarboxamide (R04640, EC 5.3.1.16). Catalysed by phosphoribosylformimino-5-aminoimidazole carboxamide ribotide isomerase: hisA (C1X05_15410).
Step 5: N-(5'-Phospho-D-1'-ribulosylformimino)-5-amino-1-(5''-phospho-D-ribosyl)-4-imidazolecarboxamide => D-erythro-1-(Imidazol-4-yl)glycerol 3-phosphate. N-(5'-Phospho-D-1'-ribulosylformimino)-5-amino-1-(5''-phospho-D-ribosyl)-4-imidazolecarboxamide + L-Glutamine <=> D-erythro-1-(Imidazol-4-yl)glycerol 3-phosphate + 1-(5'-Phosphoribosyl)-5-amino-4-imidazolecarboxamide + L-Glutamate (R04558, EC 4.3.2.10). Catalysed by imidazole glycerol-phosphate synthase subunit HisF: C1X05_15405; imidazole glycerol-phosphate synthase subunit HisH: C1X05_15415.
Step 6: D-erythro-1-(Imidazol-4-yl)glycerol 3-phosphate => 3-(Imidazol-4-yl)-2-oxopropyl phosphate. D-erythro-1-(Imidazol-4-yl)glycerol 3-phosphate <=> 3-(Imidazol-4-yl)-2-oxopropyl phosphate + H2O (R03457, EC 4.2.1.19). Catalysed by imidazoleglycerol-phosphate dehydratase: C1X05_15420.
Step 7: 3-(Imidazol-4-yl)-2-oxopropyl phosphate => L-Histidinol phosphate. L-Histidinol phosphate + 2-Oxoglutarate <=> 3-(Imidazol-4-yl)-2-oxopropyl phosphate + L-Glutamate (R03243, EC 2.6.1.9). Catalysed by histidinol-phosphate aminotransferase: C1X05_07545.
Step 8: L-Histidinol phosphate => L-Histidinol. Reaction R03013. No gene is listed for this step.
Step 9: L-Histidinol => L-Histidinal. L-Histidinol + NAD+ <=> L-Histidinal + NADH + H+ (R03012, EC 1.1.1.23). Catalysed by histidinol dehydrogenase: hisD (C1X05_15425).
Step 10: L-Histidinal => L-Histidine. L-Histidinal + H2O + NAD+ <=> L-Histidine + NADH + H+ (R01163, EC 1.1.1.23). Catalysed by histidinol dehydrogenase: hisD.

Tryptophan biosynthesis, chorismate => tryptophan (module M00023, partly present)
Step 1: Chorismate => Anthranilate. Chorismate + Ammonia <=> Anthranilate + Pyruvate + H2O (R00985, EC 4.1.3.27). Catalysed by anthranilate synthase component I: trpE (C1X05_07515). Alternatively: Chorismate + L-Glutamine <=> Anthranilate + Pyruvate + L-Glutamate (R00986, EC 4.1.3.27). Catalysed by anthranilate synthase component I: trpE.
Step 2: Anthranilate => N-(5-Phospho-D-ribosyl)anthranilate. N-(5-Phospho-D-ribosyl)anthranilate + Diphosphate <=> Anthranilate + 5-Phospho-alpha-D-ribose 1-diphosphate (R01073, EC 2.4.2.18). Catalysed by anthranilate phosphoribosyltransferase: trpD (C1X05_07520).
Step 3: N-(5-Phospho-D-ribosyl)anthranilate <=> 1-(2-Carboxyphenylamino)-1-deoxy-D-ribulose 5-phosphate (R03509, EC 5.3.1.24). Catalysed by phosphoribosylanthranilate isomerase: C1X05_07530.
Step 4: 1-(2-Carboxyphenylamino)-1-deoxy-D-ribulose 5-phosphate => Indoleglycerol phosphate. 1-(2-Carboxyphenylamino)-1-deoxy-D-ribulose 5-phosphate <=> Indoleglycerol phosphate + CO2 + H2O (R03508, EC 4.1.1.48). Catalysed by indole-3-glycerol phosphate synthase: C1X05_07525.
Step 5: Indoleglycerol phosphate => L-Tryptophan. L-Serine + Indoleglycerol phosphate <=> L-Tryptophan + D-Glyceraldehyde 3-phosphate + H2O (R02722, EC 4.2.1.20). Catalysed by tryptophan synthase alpha chain: C1X05_07540; tryptophan synthase beta chain: trpB (C1X05_07535).

Cysteine biosynthesis, methionine => cysteine (module M00609, partly present)
Step 1: L-Methionine => S-Adenosyl-L-methionine. Orthophosphate + Diphosphate + S-Adenosyl-L-methionine <=> ATP + L-Methionine + H2O (R00177, EC 2.5.1.6). Catalysed by S-adenosylmethionine synthetase: C1X05_15920.
Step 2: S-Adenosyl-L-methionine => S-Adenosyl-L-homocysteine. Reaction R10404. No gene is listed for this step.
Step 3: S-Adenosyl-L-homocysteine => S-Ribosyl-L-homocysteine. S-Adenosyl-L-homocysteine + H2O <=> S-Ribosyl-L-homocysteine + Adenine (R00194, EC 3.2.2.9). Catalysed by adenosylhomocysteine nucleosidase: C1X05_13120.
Step 4: S-Ribosyl-L-homocysteine => L-Homocysteine. Reaction R01291. No gene is listed for this step.
Step 5: L-Homocysteine => L-Cystathionine. O-Acetyl-L-serine + L-Homocysteine <=> L-Cystathionine + Acetate (R10305, EC 2.5.1.134). Catalysed by cystathionine beta-synthase (O-acetyl-L-serine): cysK (C1X05_03175).
Step 6: L-Cystathionine => L-Cysteine. L-Cystathionine + H2O <=> L-Cysteine + Ammonia + 2-Oxobutanoate (R01001, EC 4.4.1.1). Catalysed by cystathionine gamma-lyase / homocysteine desulfhydrase: C1X05_03180.

Phenylalanine biosynthesis, chorismate => phenylpyruvate => phenylalanine (module M00024, partly present)
Step 1: Chorismate <=> Prephenate (R01715, EC 5.4.99.5). Catalysed by chorismate mutase: C1X05_06090; 3-deoxy-7-phosphoheptulonate synthase / chorismate mutase: C1X05_13135.
Step 2: Prephenate => Phenylpyruvate. Prephenate <=> Phenylpyruvate + H2O + CO2 (R01373, EC 4.2.1.51). Catalysed by prephenate dehydratase: C1X05_06095.
Step 3: Phenylpyruvate => L-Phenylalanine. L-Phenylalanine + 2-Oxoglutarate <=> Phenylpyruvate + L-Glutamate (R00694, EC 2.6.1.1, 2.6.1.9). Catalysed by aspartate aminotransferase: C1X05_08380; histidinol-phosphate aminotransferase: C1X05_07545; aspartate aminotransferase: C1X05_05920.

Tyrosine biosynthesis, chorismate => HPP => tyrosine (module M00025, partly present)
Step 1: Chorismate => Prephenate. Reaction R01715 (C1X05_06090, C1X05_13135), as in step 1 of module M00024.
Step 2: Prephenate => 3-(4-Hydroxyphenyl)pyruvate. Prephenate + NAD+ <=> 3-(4-Hydroxyphenyl)pyruvate + CO2 + NADH + H+ (R01728, EC 1.3.1.12). Catalysed by prephenate dehydrogenase: C1X05_07550.
Step 3: 3-(4-Hydroxyphenyl)pyruvate => L-Tyrosine. L-Tyrosine + 2-Oxoglutarate <=> 3-(4-Hydroxyphenyl)pyruvate + L-Glutamate (R00734, EC 2.6.1.1, 2.6.1.9). Catalysed by aspartate aminotransferase: C1X05_08380; histidinol-phosphate aminotransferase: C1X05_07545; aspartate aminotransferase: C1X05_05920.

Isoleucine biosynthesis, pyruvate => 2-oxobutanoate (module M00535, partly present)
Step 1: Pyruvate => (R)-2-Methylmalate. Reaction R07399. No gene is listed for this step.
Step 2: (R)-2-Methylmalate => 2-Methylmaleate. (R)-2-Methylmalate <=> 2-Methylmaleate + H2O (R03896, EC 4.2.1.35). Catalysed by 3-isopropylmalate/(R)-2-methylmalate dehydratase large subunit: leuC (C1X05_06235); 3-isopropylmalate/(R)-2-methylmalate dehydratase small subunit: leuD (C1X05_06240).
Step 3: 2-Methylmaleate => D-erythro-3-Methylmalate. 2-Methylmaleate + H2O <=> D-erythro-3-Methylmalate (R03898, EC 4.2.1.35). Catalysed by 3-isopropylmalate/(R)-2-methylmalate dehydratase large subunit: leuC; 3-isopropylmalate/(R)-2-methylmalate dehydratase small subunit: leuD.
Step 4: D-erythro-3-Methylmalate => 2-Oxobutanoate. 2-Oxobutanoate + CO2 + NADH + H+ <=> D-erythro-3-Methylmalate + NAD+ (R00994, EC 1.1.1.85). Catalysed by 3-isopropylmalate dehydrogenase: leuB (C1X05_06230).

Formaldehyde assimilation, ribulose monophosphate pathway (module M00345, partly present)
Step 1: D-Ribulose 5-phosphate + Formaldehyde <=> D-arabino-Hex-3-ulose 6-phosphate. Reaction R05338. No gene is listed for this step.
Step 2: D-arabino-Hex-3-ulose 6-phosphate <=> D-Fructose 6-phosphate. Reaction R05339. No gene is listed for this step.
Step 3: D-Fructose 6-phosphate <=> D-Fructose 1,6-bisphosphate. ATP + D-Fructose 6-phosphate <=> ADP + D-Fructose 1,6-bisphosphate (R00756, EC 2.7.1.11). Catalysed by 6-phosphofructokinase 1: pfkA (C1X05_04870).
Step 4: D-Fructose 1,6-bisphosphate <=> D-Glyceraldehyde 3-phosphate. D-Fructose 1,6-bisphosphate <=> Glycerone phosphate + D-Glyceraldehyde 3-phosphate (R01068, EC 4.1.2.13). Catalysed by fructose-bisphosphate aldolase, class II: fba (C1X05_16275).

Further reactions
- L-Threonine => 2-Oxobutanoate. L-Threonine <=> 2-Oxobutanoate + Ammonia (R00996, EC 4.3.1.19). Catalysed by threonine dehydratase: C1X05_10185.
- L-Arginine => L-Ornithine + Urea. L-Arginine + H2O <=> L-Ornithine + Urea (R00551, EC 3.5.3.1). Catalysed by arginase: rocF (C1X05_01670).
- O-Phospho-L-homoserine => L-Threonine. O-Phospho-L-homoserine + H2O <=> L-Threonine + Orthophosphate (R01466, EC 4.2.3.1). Catalysed by threonine synthase: C1X05_00570, C1X05_04090.
- (S)-1-Pyrroline-5-carboxylate => L-Proline. L-Proline + NADP+ <=> (S)-1-Pyrroline-5-carboxylate + NADPH + H+ (R01251, EC 1.5.1.2). Catalysed by pyrroline-5-carboxylate reductase: proC (C1X05_02240).
- 3-Phospho-D-glycerate <=> 3-Phosphonooxypyruvate. 3-Phospho-D-glycerate + NAD+ <=> 3-Phosphonooxypyruvate + NADH + H+ (R01513, EC 1.1.1.95). Catalysed by D-3-phosphoglycerate dehydrogenase / 2-oxoglutarate reductase: C1X05_07305.
- L-Arogenate => L-Phenylalanine. L-Arogenate <=> L-Phenylalanine + H2O + CO2 (R00691, EC 4.2.1.51). Catalysed by prephenate dehydratase: C1X05_06095.
- L-Serine + L-Homocysteine => L-Cystathionine. L-Serine + L-Homocysteine <=> L-Cystathionine + H2O (R01290, EC 4.2.1.22). Catalysed by cystathionine beta-synthase: C1X05_00205.
- D-Ribose 5-phosphate => 5-Phospho-alpha-D-ribose 1-diphosphate. ATP + D-Ribose 5-phosphate <=> AMP + 5-Phospho-alpha-D-ribose 1-diphosphate (R01049, EC 2.7.6.1). Catalysed by ribose-phosphate pyrophosphokinase: C1X05_00805.
- Pyruvate => Oxaloacetate. ATP + Pyruvate + HCO3- <=> ADP + Orthophosphate + Oxaloacetate (R00344, EC 6.4.1.1). Catalysed by pyruvate carboxylase: pyc (C1X05_09090).
- 3-Methyl-2-oxobutanoic acid => alpha-Isopropylmalate. alpha-Isopropylmalate + CoA <=> Acetyl-CoA + 3-Methyl-2-oxobutanoic acid + H2O (R01213, EC 2.3.3.13). Catalysed by 2-isopropylmalate synthase: C1X05_06225.
- alpha-Isopropylmalate => (2R,3S)-3-Isopropylmalate. (2R,3S)-3-Isopropylmalate <=> alpha-Isopropylmalate (R10170, EC 4.2.1.33). Catalysed by 3-isopropylmalate/(R)-2-methylmalate dehydratase large subunit: leuC; 3-isopropylmalate/(R)-2-methylmalate dehydratase small subunit: leuD.
- (2R,3S)-3-Isopropylmalate => 4-Methyl-2-oxopentanoate. (2R,3S)-3-Isopropylmalate + NAD+ <=> 4-Methyl-2-oxopentanoate + CO2 + NADH + H+ (R10052, EC 1.1.1.85). Catalysed by 3-isopropylmalate dehydrogenase: leuB.
- L-Aspartate <=> Oxaloacetate. L-Aspartate + 2-Oxoglutarate <=> Oxaloacetate + L-Glutamate (R00355, EC 2.6.1.1). Catalysed by aspartate aminotransferase: C1X05_08380; aspartate aminotransferase: C1X05_05920.
- L-Aspartate => L-Asparagine. ATP + L-Aspartate + L-Glutamine + H2O <=> AMP + Diphosphate + L-Asparagine + L-Glutamate (R00578, EC 6.3.5.4). Catalysed by asparagine synthase (glutamine-hydrolysing): asnB (C1X05_00290).
- L-Glutamate => L-Glutamine. ATP + L-Glutamate + Ammonia <=> ADP + Orthophosphate + L-Glutamine (R00253, EC 6.3.1.2). Catalysed by glutamine synthetase: glnA (C1X05_09405).
- L-Glutamine => L-Glutamate. 2 L-Glutamate + NADP+ <=> L-Glutamine + 2-Oxoglutarate + NADPH + H+ (R00114, EC 1.4.1.13). Catalysed by glutamate synthase (NADPH) large chain: C1X05_08670; glutamate synthase (NADPH) small chain: C1X05_08675.
- Glycine <=> L-Serine. 5,10-Methylenetetrahydrofolate + Glycine + H2O <=> Tetrahydrofolate + L-Serine (R00945, EC 2.1.2.1). Catalysed by glycine hydroxymethyltransferase: C1X05_16190.
- L-Serine => Pyruvate. L-Serine <=> Pyruvate + Ammonia (R00220, EC 4.3.1.17, 4.3.1.19). Catalysed by L-serine dehydratase: sdaAA (C1X05_10935), sdaAB (C1X05_10940); threonine dehydratase: C1X05_10185.
- (S)-1-Pyrroline-5-carboxylate => L-Proline. L-Proline + NAD+ <=> (S)-1-Pyrroline-5-carboxylate + NADH + H+ (R01248, EC 1.5.1.2). Catalysed by pyrroline-5-carboxylate reductase: proC.
- O-Phospho-L-serine => L-Cysteine. O-Phospho-L-serine + Hydrogen sulfide <=> L-Cysteine + Orthophosphate (R07274, EC 2.5.1.47). Catalysed by cysteine synthase: cysK.
- L-Phenylalanine => L-Tyrosine. Tetrahydrobiopterin + L-Phenylalanine + Oxygen <=> Dihydrobiopterin + L-Tyrosine + H2O (R01795, EC 1.14.16.1). Catalysed by phenylalanine-4-hydroxylase: C1X05_12350.
- L-Histidinol => L-Histidine. L-Histidinol + 2 NAD+ + H2O <=> L-Histidine + 2 NADH + 2 H+ (R01158, EC 1.1.1.23). Catalysed by histidinol dehydrogenase: hisD.
- L-Leucine <=> 4-Methyl-2-oxopentanoate. L-Leucine + 2-Oxoglutarate <=> 4-Methyl-2-oxopentanoate + L-Glutamate (R01090, EC 2.6.1.42). Catalysed by branched-chain amino acid aminotransferase: ilvE.

Modules complete in this genome
- Valine/isoleucine biosynthesis, pyruvate => valine / 2-oxobutanoate => isoleucine (M00019)
- Cysteine biosynthesis, serine => cysteine (M00021)
- Shikimate pathway, phosphoenolpyruvate + erythrose-4P => chorismate (M00022)
- Ornithine biosynthesis, glutamate => ornithine (M00028)
- Citrate cycle, first carbon oxidation, oxaloacetate => 2-oxoglutarate (M00010)
- Glycolysis, core module involving three-carbon compounds (M00002)
- PRPP biosynthesis, ribose-5P => PRPP (M00005)
- Pentose phosphate pathway, non-oxidative phase, fructose-6P => ribose-5P (M00007)
- Methionine biosynthesis, aspartate => homoserine => methionine (M00017)
- Threonine biosynthesis, aspartate => homoserine => threonine (M00018)
- Isoleucine biosynthesis, threonine => 2-oxobutanoate => isoleucine (M00570)
- Leucine biosynthesis, 2-oxoisovalerate => 2-oxoisocaproate (M00432)
- Arginine biosynthesis, ornithine => arginine (M00844)
